cis-genanyl-CoA degradation in an organism or community that the file does not name
Subsystem of agita_genomic (mishakula-group/Dechloromonas_agitata_GSM), a genome-scale metabolic model of an organism or community that the file does not name. It holds 5 reactions and 8 genes.

reaction | equation | compartment | EC | gene rule | PMID
rxn07879_c0: 3-hydroxy-3-(4-methylpent-3-en-1-yl)glutaryl-CoA acetate-lyase (7-methyl-3-oxooct-6-enoyl-CoA-forming) | 3-Hydroxy-3-(4-methylpent-3-en-1-yl)glutaryl-CoA <-> Acetate-c0 + 7-Methyl-3-oxo-6-octenoyl-CoA | cytosol | 4.1.3.4 | NZ_KI912532_1_793776_794672 | -
ACS: Acetate:CoA ligase (AMP-forming) | ATP-c0 + CoA-c0 + Acetate-c0 -> PPi-c0 + H+-c0 + AMP-c0 + Acetyl-CoA-c0 | cytosol | 6.2.1.1 | NZ_KI912532_1_2342188_2344128 or NZ_KI912532_1_2902659_2904281 or NZ_KI912532_1_3363331_3361457 or NZ_KI912532_1_673582_671651 | -
rxn11569_c0: geranoyl-CoA:carbon-dioxide ligase (ADP-forming) | ATP-c0 + H2CO3-c0 + Geranoyl-CoA <-> Phosphate-c0 + H+-c0 + ADP-c0 + Isohexenyl-glutaconyl-CoA | cytosol | 6.4.1.5 | (NZ_KI912532_1_1107628_1109628 or NZ_KI912532_1_791449_793437) and NZ_KI912532_1_789041_790645 | -
r0097: ATP:acetate adenylyltransferase | ATP-c0 + Acetate-c0 -> PPi-c0 + Acetyl adenylate-c0 | cytosol | 6.2.1.1 | NZ_KI912532_1_2342188_2344128 or NZ_KI912532_1_2902659_2904281 or NZ_KI912532_1_3363331_3361457 or NZ_KI912532_1_673582_671651 | -
r0068: acetyl adenylate:CoA acetyltransferase | CoA-c0 + Acetyl adenylate-c0 -> H+-c0 + AMP-c0 + Acetyl-CoA-c0 | cytosol | 6.2.1.1 | NZ_KI912532_1_2342188_2344128 or NZ_KI912532_1_2902659_2904281 or NZ_KI912532_1_3363331_3361457 or NZ_KI912532_1_673582_671651 | -